Metabolic pathways - Brevibacillus ruminantium (part 5 of 7)
KEGG pathway brum01100
Organism: Brevibacillus ruminantium (Prokaryotes > Bacteria > Bacilli > Brevibacillus)
Derived from the reference map by orthology, which does not show that the pathway is active here.

Further reactions
* Thiamine <=> Thiamin diphosphate. ATP + Thiamine <=> AMP + Thiamin diphosphate (R00619, EC 2.7.6.2). Catalysed by thiamine pyrophosphokinase: NDK47_25910.
* UDP-2-acetamido-4-amino-2,4,6-trideoxy-alpha-D-glucose <=> UDP-2-acetamido-4-(D-alanylamino)-2,4,6-trideoxy-alpha-D-glucopyranose. UDP-2-acetamido-4-amino-2,4,6-trideoxy-alpha-D-glucose + D-Alanine <=> UDP-2-acetamido-4-(D-alanylamino)-2,4,6-trideoxy-alpha-D-glucopyranose + H2O (R12557). Catalysed by UDP-N-acetylbacillosamine alanyltransferase: NDK47_07585.
* 2-trans,6-trans-Farnesal <=> Farnesoic acid. 2-trans,6-trans-Farnesal + NAD+ + H2O <=> Farnesoic acid + NADH + H+ (R08146, EC 1.2.1.3). Catalysed by aldehyde dehydrogenase (NAD+): NDK47_04530.
* (S)-Allantoin <=> Allantoate. (S)-Allantoin + H2O <=> Allantoate (R02425, EC 3.5.2.5). Catalysed by allantoinase: allB (NDK47_10230).
* L-Threonine <=> 2-Oxobutanoate. L-Threonine <=> 2-Oxobutanoate + Ammonia (R00996, EC 4.3.1.19). Catalysed by threonine dehydratase: NDK47_06630, ilvA, NDK47_20805.
* UDP-N-acetyl-alpha-D-glucosamine <=> N-Acetyl-D-mannosamine. UDP-N-acetyl-alpha-D-glucosamine + H2O <=> N-Acetyl-D-mannosamine + UDP (R00414, EC 3.2.1.183). Catalysed by UDP-N-acetylglucosamine 2-epimerase (hydrolysing): neuC (NDK47_24975).
* (2S)-3-Sulfolactaldehyde <=> (S)-3-Sulfolactate. (2S)-3-Sulfolactaldehyde + NADP+ + H2O <=> (S)-3-Sulfolactate + NADPH + H+ (R11678, EC 1.2.1.97). Catalysed by 3-sulfolactaldehyde dehydrogenase: NDK47_09200.
* Ammonia <=> L-Glutamine. ATP + L-Glutamate + Ammonia <=> ADP + Orthophosphate + L-Glutamine (R00253, EC 6.3.1.2). Catalysed by glutamine synthetase: glnA (NDK47_05200), glnA (NDK47_12510).
* L-Arginine <=> L-Ornithine + Urea. L-Arginine + H2O <=> L-Ornithine + Urea (R00551, EC 3.5.3.1). Catalysed by arginase: rocF (NDK47_01795).
* D-Glyceraldehyde <=> D-Glycerate. D-Glyceraldehyde + H2O + Oxidized ferredoxin <=> D-Glycerate + H+ + Reduced ferredoxin (R08571, EC 1.2.7.5). Catalysed by aldehyde:ferredoxin oxidoreductase: NDK47_19400.
* 3-(4-Hydroxyphenyl)pyruvate <=> Homogentisate. 3-(4-Hydroxyphenyl)pyruvate + Oxygen <=> Homogentisate + CO2 (R02521, EC 1.13.11.27). Catalysed by 4-hydroxyphenylpyruvate dioxygenase: hppD (NDK47_07165).
* Homogentisate <=> 4-Maleylacetoacetate. Homogentisate + Oxygen <=> 4-Maleylacetoacetate (R02519, EC 1.13.11.5). Catalysed by homogentisate 1,2-dioxygenase: NDK47_08315.
* Propanoyl-CoA <=> Propenoyl-CoA. Electron-transferring flavoprotein + Propanoyl-CoA <=> Reduced electron-transferring flavoprotein + Propenoyl-CoA (R04432, EC 1.3.8.1). Catalysed by butyryl-CoA dehydrogenase: NDK47_25650.
* 3-Oxopropanoate <=> Acetyl-CoA. 3-Oxopropanoate + CoA + NAD+ <=> Acetyl-CoA + CO2 + NADH + H+ (R00705, EC 1.2.1.18, 1.2.1.27). Catalysed by malonate-semialdehyde dehydrogenase (acetylating) / methylmalonate-semialdehyde dehydrogenase: NDK47_12830.
* 3-Oxopropanoate <=> Acetyl-CoA. 3-Oxopropanoate + CoA + NADP+ <=> Acetyl-CoA + CO2 + NADPH + H+ (R00706, EC 1.2.1.18). Catalysed by malonate-semialdehyde dehydrogenase (acetylating) / methylmalonate-semialdehyde dehydrogenase: NDK47_12830.
* O-Phospho-L-homoserine <=> L-Threonine. O-Phospho-L-homoserine + H2O <=> L-Threonine + Orthophosphate (R01466, EC 4.2.3.1). Catalysed by threonine synthase: thrC (NDK47_18395).
* (GalNAc)2 (GlcA)1 (S)1 <=> DWA-2. G13043 + H2O <=> DWA-2 + N-Acetylgalactosamine (R07824, EC 3.2.1.35). Catalysed by hyaluronoglucosaminidase: NDK47_18675.
* D-Altronate <=> 2-Dehydro-3-deoxy-D-gluconate. D-Altronate <=> 2-Dehydro-3-deoxy-D-gluconate + H2O (R01540, EC 4.2.1.7). Catalysed by altronate dehydratase small subunit: NDK47_08920; altronate dehydratase large subunit: NDK47_08925.
* Acetoacetate <=> (R)-3-Hydroxybutanoate. (R)-3-Hydroxybutanoate + NAD+ <=> Acetoacetate + NADH + H+ (R01361, EC 1.1.1.30). Catalysed by 3-hydroxybutyrate dehydrogenase: NDK47_12275.
* 3-Aminopropanal <=> beta-Alanine. 3-Aminopropanal + NAD+ + H2O <=> beta-Alanine + NADH + H+ (R00904, EC 1.2.1.3). Catalysed by aldehyde dehydrogenase (NAD+): NDK47_04530.
* 8-Amino-7-(carboxyamino)nonanoate <=> Dethiobiotin. 8-Amino-7-(carboxyamino)nonanoate + ATP <=> Dethiobiotin + ADP + Orthophosphate (R12934, EC 6.3.3.3). Catalysed by dethiobiotin synthetase: bioD.
* D-Glucose 1-phosphate <=> dTDP-glucose. dTTP + D-Glucose 1-phosphate <=> Diphosphate + dTDP-glucose (R02328, EC 2.7.7.24). Catalysed by glucose-1-phosphate thymidylyltransferase: NDK47_14870.
* UDP-N-acetyl-alpha-D-glucosamine <=> UDP-N-acetyl-2-amino-2-deoxy-D-glucuronate. UDP-N-acetyl-alpha-D-glucosamine + 2 NAD+ + H2O <=> UDP-N-acetyl-2-amino-2-deoxy-D-glucuronate + 2 NADH + 2 H+ (R00421, EC 1.1.1.136). Catalysed by UDP-N-acetyl-D-glucosamine dehydrogenase: NDK47_07515, NDK47_14565, NDK47_19780.
* Decaprenol phosphate + UDP-N-acetyl-D-glucosamine <=> GlcNAc-pyrophosphoryldecaprenol. UDP-N-acetyl-D-glucosamine + Decaprenol phosphate <=> UMP + GlcNAc-pyrophosphoryldecaprenol (R12075, EC 2.7.8.35). Catalysed by UDP-GlcNAc:undecaprenyl-phosphate/decaprenyl-phosphate GlcNAc-1-phosphate transferase: NDK47_25285.
* 1D-myo-Inositol 3-phosphate <=> myo-Inositol. 1D-myo-Inositol 3-phosphate + H2O <=> myo-Inositol + Orthophosphate (R01187, EC 3.1.3.25). Catalysed by myo-inositol-1(or 4)-monophosphatase: NDK47_07205, NDK47_07450.
* N4-Acetylaminobutanal <=> 4-Acetamidobutanoate. N4-Acetylaminobutanal + NAD+ + H2O <=> 4-Acetamidobutanoate + NADH + H+ (R05050, EC 1.2.1.3). Catalysed by aldehyde dehydrogenase (NAD+): NDK47_04530.
* Sulfate <=> Adenylyl sulfate. ATP + Sulfate <=> Diphosphate + Adenylyl sulfate (R00529, EC 2.7.7.4). Catalysed by sulfate adenylyltransferase: sat (NDK47_19345).
* 3'-Phosphoadenylyl sulfate <=> Sulfite. Thioredoxin + 3'-Phosphoadenylyl sulfate <=> Thioredoxin disulfide + Sulfite + Adenosine 3',5'-bisphosphate (R02021, EC 1.8.4.8). Catalysed by phosphoadenosine phosphosulfate reductase: NDK47_19350.
* 1-Acyl-sn-glycerol 3-phosphate <=> Phosphatidate. Phosphatidate + CoA <=> 1-Acyl-sn-glycerol 3-phosphate + Acyl-CoA (R02241, EC 2.3.1.51). Catalysed by 1-acyl-sn-glycerol-3-phosphate acyltransferase: NDK47_15265.
* [Lipoyl-carrier protein E2]-N6-octanoyl-L-lysine <=> Enzyme N6-(dihydrolipoyl)lysine. [Lipoyl-carrier protein E2]-N6-octanoyl-L-lysine + [Fe-S] cluster scaffold protein carrying a [4Fe-4S]2+ cluster + 2 S-Adenosyl-L-methionine + 2 Reduced [2Fe-2S] ferredoxin + 8 H+ <=> Enzyme N6-(dihydrolipoyl)lysine + [Fe-S] cluster scaffold protein + 2 Hydrogen sulfide + 4 Fe2+ + 2 L-Methionine + 2 5'-Deoxyadenosine + 2 Oxidized [2Fe-2S] ferredoxin (R12423, EC 2.8.1.8). Catalysed by lipoyl synthase: lipA.
* 2,5-Dioxopentanoate <=> 2-Oxoglutarate. 2,5-Dioxopentanoate + NADP+ + H2O <=> 2-Oxoglutarate + NADPH + H+ (R00264, EC 1.2.1.3). Catalysed by aldehyde dehydrogenase (NAD+): NDK47_04530.
* 3-Phospho-D-glycerate <=> 3-Phosphonooxypyruvate. 3-Phospho-D-glycerate + NAD+ <=> 3-Phosphonooxypyruvate + NADH + H+ (R01513, EC 1.1.1.95). Catalysed by D-3-phosphoglycerate dehydrogenase / 2-oxoglutarate reductase: NDK47_08875, serA (NDK47_15375).
* alpha-D-Glucose 6-phosphate <=> D-Glucose 1-phosphate. D-Glucose 1-phosphate <=> alpha-D-Glucose 6-phosphate (R00959, EC 5.4.2.2). Catalysed by phosphoglucomutase: NDK47_14245.
* L-Ornithine <=> D-Ornithine (R00672, EC 5.1.1.10). Catalysed by amino-acid racemase: NDK47_06690.
* L-Arogenate <=> L-Phenylalanine. L-Arogenate <=> L-Phenylalanine + H2O + CO2 (R00691, EC 4.2.1.51). Catalysed by prephenate dehydratase: pheA.
* L-Glutamate 5-semialdehyde <=> L-Glutamate. L-Glutamate 5-semialdehyde + NADP+ + H2O <=> L-Glutamate + NADPH + H+ (R13148, EC 1.2.1.88). Catalysed by 1-pyrroline-5-carboxylate dehydrogenase: pruA (NDK47_03870).
* Betaine aldehyde <=> Betaine. Betaine aldehyde + NAD+ + H2O <=> Betaine + NADH + 2 H+ (R02565, EC 1.2.1.8). Catalysed by betaine-aldehyde dehydrogenase: NDK47_06525.
* Betaine aldehyde <=> Betaine. Betaine aldehyde + NADP+ + H2O <=> Betaine + NADPH + 2 H+ (R02566, EC 1.2.1.8). Catalysed by betaine-aldehyde dehydrogenase: NDK47_06525.
* D-Glucose 1-phosphate <=> D-Glucose 6-phosphate (R08639, EC 5.4.2.2). Catalysed by phosphoglucomutase: NDK47_14245.
* Thiosulfate <=> Tetrathionate. 2 Thiosulfate + 2 Ferricytochrome c <=> Tetrathionate + 2 Ferrocytochrome c (R00029, EC 1.8.2.2). Catalysed by thiosulfate dehydrogenase: NDK47_20575.
* Hexadecanoic acid <=> Palmitoyl-CoA. ATP + Hexadecanoic acid + CoA <=> AMP + Palmitoyl-CoA + Diphosphate (R01280, EC 6.2.1.3). Catalysed by long-chain-fatty-acid---CoA ligase: NDK47_04645, NDK47_06265, NDK47_19110.
* Ubiquinone + NADH + H+ => Ubiquinol + NAD+. Ubiquinone + NADH + H+ + 4 H+ <=> Ubiquinol + NAD+ + 4 H+ (R11945, EC 7.1.1.2). Catalysed by NADH-quinone oxidoreductase subunit A: NDK47_25405; NADH-quinone oxidoreductase subunit B: NDK47_25400; NADH-quinone oxidoreductase subunit D: NDK47_25390; NADH-quinone oxidoreductase subunit H: nuoH (NDK47_25385); NADH-quinone oxidoreductase subunit I: nuoI (NDK47_25380); NADH-quinone oxidoreductase subunit J: NDK47_25375; NADH-quinone oxidoreductase subunit K: nuoK (NDK47_25370); NADH-quinone oxidoreductase subunit L: nuoL (NDK47_25365); NADH-quinone oxidoreductase subunit M: NDK47_25360; NADH-quinone oxidoreductase subunit N: nuoN (NDK47_25355).
* D-Ribose 5-phosphate <=> 5-Phospho-alpha-D-ribose 1-diphosphate. ATP + D-Ribose 5-phosphate <=> AMP + 5-Phospho-alpha-D-ribose 1-diphosphate (R01049, EC 2.7.6.1). Catalysed by ribose-phosphate pyrophosphokinase: NDK47_00670.
* D-Ribose 5-phosphate + D-Glyceraldehyde 3-phosphate + L-Glutamine <=> Pyridoxal phosphate. D-Ribose 5-phosphate + D-Glyceraldehyde 3-phosphate + L-Glutamine <=> Pyridoxal phosphate + L-Glutamate + 3 H2O + Orthophosphate (R10089, EC 4.3.3.6). Catalysed by pyridoxal 5'-phosphate synthase pdxS subunit: pdxS (NDK47_00105); pyridoxal 5'-phosphate synthase pdxT subunit: pdxT (NDK47_00110).
* 2-Oxoadipate <=> Glutaryl-CoA. 2-Oxoadipate + CoA + NAD+ <=> Glutaryl-CoA + CO2 + NADH + H+ (R01933, EC 1.2.1.-). Catalysed by dihydrolipoyl dehydrogenase: lpdA.
* Malonyl-[acyl-carrier protein] + Hexadecanoyl-[acp] <=> 3-Oxostearoyl-[acp]. Hexadecanoyl-[acp] + Malonyl-[acyl-carrier protein] <=> 3-Oxostearoyl-[acp] + Acyl-carrier protein + CO2 (R07762, EC 2.3.1.179). Catalysed by 3-oxoacyl-[acyl-carrier-protein] synthase II: fabF.
* 3-Oxostearoyl-[acp] <=> (3R)-3-Hydroxyoctadecanoyl-[acyl-carrier protein]. 3-Oxostearoyl-[acp] + NADPH + H+ <=> (3R)-3-Hydroxyoctadecanoyl-[acyl-carrier protein] + NADP+ (R07763, EC 1.1.1.100). Catalysed by 3-oxoacyl-[acyl-carrier protein] reductase: NDK47_04630, fabG, NDK47_12310, NDK47_14630, NDK47_14825, NDK47_21045, NDK47_23565, NDK47_26455, NDK47_27070.
* (3R)-3-Hydroxyoctadecanoyl-[acyl-carrier protein] <=> (2E)-Octadecenoyl-[acp]. (3R)-3-Hydroxyoctadecanoyl-[acyl-carrier protein] <=> (2E)-Octadecenoyl-[acp] + H2O (R07764, EC 2.3.1.-, 4.2.1.-). Catalysed by 3-hydroxyacyl-[acyl-carrier-protein] dehydratase: fabZ.
* (2E)-Octadecenoyl-[acp] <=> Octadecanoyl-[acyl-carrier protein]. (2E)-Octadecenoyl-[acp] + NADH + H+ <=> Octadecanoyl-[acyl-carrier protein] + NAD+ (R07765, EC 1.3.1.9). Catalysed by enoyl-[acyl-carrier protein] reductase I: fabI.
* Octanoic acid <=> [Lipoyl-carrier protein E2]-N6-octanoyl-L-lysine. ATP + Octanoic acid + Lipoyl-carrier protein E2 <=> [Lipoyl-carrier protein E2]-N6-octanoyl-L-lysine + AMP + Diphosphate (R12429, EC 6.3.1.20). Catalysed by lipoate---protein ligase: NDK47_26400.
* Retinol <=> Retinal. Retinol + NAD+ <=> Retinal + NADH + H+ (R02124, EC 1.1.1.1). Catalysed by S-(hydroxymethyl)glutathione dehydrogenase / alcohol dehydrogenase: NDK47_09390; alcohol dehydrogenase, propanol-preferring: adhP (NDK47_05050).
* CoA <=> Acyl-carrier protein. CoA + Apo-[acyl-carrier protein] <=> Adenosine 3',5'-bisphosphate + Acyl-carrier protein (R01625, EC 2.7.8.7, 2.7.8.-). Catalysed by holo-[acyl-carrier protein] synthase: acpS (NDK47_03130); 4'-phosphopantetheinyl transferase: NDK47_04670.
* Butanoyl-CoA <=> Acetoacetyl-CoA. Butanoyl-CoA + Acetoacetate <=> Butanoic acid + Acetoacetyl-CoA (R01365, EC 2.8.3.9). Catalysed by acetate CoA/acetoacetate CoA-transferase alpha subunit: NDK47_16845; acetate CoA/acetoacetate CoA-transferase beta subunit: NDK47_16840.
* Acetoacetyl-CoA <=> Acetoacetate. Succinyl-CoA + Acetoacetate <=> Succinate + Acetoacetyl-CoA (R00410, EC 2.8.3.5). Catalysed by 3-oxoacid CoA-transferase subunit A: NDK47_05095; 3-oxoacid CoA-transferase subunit B: NDK47_05090.
* Acetoacetyl-CoA <=> Acetoacetate. Acetoacetyl-CoA + Acetate <=> Acetoacetate + Acetyl-CoA (R01359, EC 2.8.3.8). Catalysed by acetate CoA/acetoacetate CoA-transferase alpha subunit: NDK47_16845; acetate CoA/acetoacetate CoA-transferase beta subunit: NDK47_16840.
* Acetoacetyl-CoA <=> (S)-3-Hydroxybutanoyl-CoA. (S)-3-Hydroxybutanoyl-CoA + NADP+ <=> Acetoacetyl-CoA + NADPH + H+ (R01976, EC 1.1.1.157). Catalysed by 3-hydroxybutyryl-CoA dehydrogenase: NDK47_25660, NDK47_26710, NDK47_26715.
* 3-Oxopropanoate <=> beta-Alanine. beta-Alanine + 2-Oxoglutarate <=> 3-Oxopropanoate + L-Glutamate (R00908, EC 2.6.1.19). Catalysed by 4-aminobutyrate aminotransferase / (S)-3-amino-2-methylpropionate transaminase / 5-aminovalerate transaminase: gabT.
* Propanoyl-CoA <=> Propanoyl phosphate. Propanoyl-CoA + Orthophosphate <=> Propanoyl phosphate + CoA (R00921, EC 2.3.1.8). Catalysed by putative phosphotransacetylase: pduL.
* Propanoyl-CoA <=> 2-Methylacetoacetyl-CoA. Propanoyl-CoA + Acetyl-CoA <=> CoA + 2-Methylacetoacetyl-CoA (R00927, EC 2.3.1.16). Catalysed by acetyl-CoA acyltransferase: NDK47_05300.
* Propanoyl-CoA <=> Enzyme N6-(S-propyldihydrolipoyl)lysine. Propanoyl-CoA + Enzyme N6-(dihydrolipoyl)lysine <=> CoA + Enzyme N6-(S-propyldihydrolipoyl)lysine (R10998, EC 2.3.1.168). Catalysed by 2-oxoisovalerate dehydrogenase E2 component (dihydrolipoyl transacylase): NDK47_15665.
* Fumarate <=> L-Aspartate. L-Aspartate <=> Fumarate + Ammonia (R00490, EC 4.3.1.1). Catalysed by aspartate ammonia-lyase: aspA (NDK47_06245).
* L-Glutamate <=> L-Glutamine. L-Glutamine + H2O <=> L-Glutamate + Ammonia (R00256, EC 3.5.1.2, 6.3.5.5). Catalysed by glutaminase: glsA (NDK47_16155); carbamoyl-phosphate synthase large subunit: carB; carbamoyl-phosphate synthase small subunit: carA, NDK47_24835; phosphoribosylformylglycinamidine synthase subunit PurQ / glutaminase: purQ.
* 2-Oxoglutaramate <=> 2-Oxoglutarate. 2-Oxoglutaramate + H2O <=> 2-Oxoglutarate + Ammonia (R00269, EC 3.5.1.3). Catalysed by omega-amidase: NDK47_16525.
* L-Glutamate <=> D-Glutamate (R00260, EC 5.1.1.3). Catalysed by glutamate racemase: racE (NDK47_18730).
* 2-Oxoglutarate <=> L-Glutamate. 2 L-Glutamate + NADP+ <=> L-Glutamine + 2-Oxoglutarate + NADPH + H+ (R00114, EC 1.4.1.13). Catalysed by glutamate synthase (NADPH) large chain: NDK47_21800.
* L-Glutamate <=> (S)-1-Pyrroline-5-carboxylate. (S)-1-Pyrroline-5-carboxylate + NAD+ + 2 H2O <=> L-Glutamate + NADH + H+ (R00707, EC 1.2.1.88). Catalysed by 1-pyrroline-5-carboxylate dehydrogenase: pruA.
* 2-Oxoglutarate <=> L-Glutamate. L-Glutamate + NAD+ + H2O <=> 2-Oxoglutarate + Ammonia + NADH + H+ (R00243, EC 1.4.1.2). Catalysed by glutamate dehydrogenase: NDK47_15310, NDK47_26200.
* Glyoxylate <=> 2-Hydroxy-3-oxopropanoate. 2 Glyoxylate <=> 2-Hydroxy-3-oxopropanoate + CO2 (R00013, EC 4.1.1.47). Catalysed by tartronate-semialdehyde synthase: NDK47_04655.
* Glyoxylate <=> Glycolate. Glycolate + NADP+ <=> Glyoxylate + NADPH + H+ (R00465, EC 1.1.1.79). Catalysed by glyoxylate/hydroxypyruvate/2-ketogluconate reductase: NDK47_08855.
* L-erythro-4-Hydroxyglutamate <=> L-1-Pyrroline-3-hydroxy-5-carboxylate. L-1-Pyrroline-3-hydroxy-5-carboxylate + NAD+ + 2 H2O <=> L-erythro-4-Hydroxyglutamate + NADH + H+ (R04444, EC 1.2.1.88). Catalysed by 1-pyrroline-5-carboxylate dehydrogenase: pruA.
* L-erythro-4-Hydroxyglutamate <=> L-1-Pyrroline-3-hydroxy-5-carboxylate. L-1-Pyrroline-3-hydroxy-5-carboxylate + NADP+ + 2 H2O <=> L-erythro-4-Hydroxyglutamate + NADPH + H+ (R04445, EC 1.2.1.88). Catalysed by 1-pyrroline-5-carboxylate dehydrogenase: pruA.
* L-erythro-4-Hydroxyglutamate <=> L-4-Hydroxyglutamate semialdehyde. L-erythro-4-Hydroxyglutamate + NADH + H+ <=> L-4-Hydroxyglutamate semialdehyde + NAD+ + H2O (R05051, EC 1.2.1.88). Catalysed by 1-pyrroline-5-carboxylate dehydrogenase: pruA.
* (4R)-4-Hydroxy-2-oxoglutarate <=> L-erythro-4-Hydroxyglutamate. D-Aspartate + (4R)-4-Hydroxy-2-oxoglutarate <=> Oxaloacetate + L-erythro-4-Hydroxyglutamate (R05053, EC 2.6.1.21). Catalysed by D-alanine transaminase: dat (NDK47_06860), dat (NDK47_15965).
* Glyoxylate <=> Glycolate. Glycolate + Acceptor <=> Glyoxylate + Reduced acceptor (R00476, EC 1.1.99.14). Catalysed by glycolate dehydrogenase FAD-linked subunit: NDK47_20120, NDK47_25880; glycolate dehydrogenase iron-sulfur subunit: NDK47_20115, NDK47_25875.
* Pyridoxine <=> Pyridoxine phosphate. ATP + Pyridoxine <=> ADP + Pyridoxine phosphate (R01909, EC 2.7.1.35). Catalysed by pyridoxine kinase: pdxK (NDK47_09530).
* Glycine <=> L-2-Amino-3-oxobutanoic acid. Acetyl-CoA + Glycine <=> CoA + L-2-Amino-3-oxobutanoic acid (R00371, EC 2.3.1.29). Catalysed by glycine C-acetyltransferase: NDK47_14440.
* Glycine <=> L-Threonine. L-Threonine <=> Glycine + Acetaldehyde (R00751, EC 4.1.2.48). Catalysed by threonine aldolase: ltaE (NDK47_04610), ltaE (NDK47_12560).
* Ammonia <=> Carbamoyl phosphate. ATP + Ammonia + HCO3- <=> ADP + Carbamoyl phosphate + H2O (R00150, EC 2.7.2.2). Catalysed by carbamate kinase: arcC (NDK47_19500).
* (S)-Lactate <=> Acetate. (S)-Lactate + Oxygen <=> Acetate + CO2 + H2O (R00319, EC 1.13.12.4). Catalysed by lactate 2-monooxygenase: NDK47_19870.
* Acetate <=> Acetyl adenylate. ATP + Acetate <=> Diphosphate + Acetyl adenylate (R00316, EC 6.2.1.1). Catalysed by acetyl-CoA synthetase: NDK47_14465, acsA.
* Acetyl adenylate <=> Acetyl-CoA. Acetyl adenylate + CoA <=> AMP + Acetyl-CoA (R00236, EC 6.2.1.1). Catalysed by acetyl-CoA synthetase: NDK47_14465, acsA.
* Acetaldehyde <=> Acetate. Acetaldehyde + NAD+ + H2O <=> Acetate + NADH + H+ (R00710, EC 1.2.1.3). Catalysed by aldehyde dehydrogenase (NAD+): NDK47_04530.
* Acetaldehyde <=> Acetate. Acetaldehyde + NADP+ + H2O <=> Acetate + NADPH + H+ (R00711, EC 1.2.1.-). Catalysed by aldehyde dehydrogenase: NDK47_05055.
* (S)-Lactate <=> (R)-Lactate (R01450, EC 5.1.2.1). Catalysed by lactate racemase: larA (NDK47_22980).
* Pyruvate <=> Acetyl phosphate. Pyruvate + Orthophosphate + Oxygen <=> Acetyl phosphate + Hydrogen peroxide + CO2 (R00207, EC 1.2.3.3). Catalysed by pyruvate oxidase: NDK47_16125.
* Pyruvate <=> L-Cysteine. L-Cysteine + H2O <=> Hydrogen sulfide + Pyruvate + Ammonia (R00782, EC 4.4.1.1, 4.4.1.13). Catalysed by cysteine-S-conjugate beta-lyase: NDK47_09720; cystathionine gamma-lyase / homocysteine desulfhydrase: NDK47_05855.
* L-Cystine <=> Thiocysteine. L-Cystine + H2O <=> Pyruvate + Ammonia + Thiocysteine (R02408, EC 4.4.1.1, 4.4.1.13). Catalysed by cysteine-S-conjugate beta-lyase: NDK47_09720; cystathionine gamma-lyase / homocysteine desulfhydrase: NDK47_05855.
* Pyruvate <=> D-Alanine. D-Alanine + 2-Oxoglutarate <=> Pyruvate + D-Glutamate (R01148, EC 2.6.1.21). Catalysed by D-alanine transaminase: dat.
* D-Alanine <=> D-Alanyl-D-alanine. ATP + 2 D-Alanine <=> ADP + Orthophosphate + D-Alanyl-D-alanine (R01150, EC 6.3.2.4). Catalysed by D-alanine-D-alanine ligase: NDK47_17095.
* Pyruvate <=> D-Alanine. D-Amino acid + Pyruvate <=> 2-Oxo acid + D-Alanine (R01344, EC 2.6.1.21). Catalysed by D-alanine transaminase: dat.
* Pyruvate <=> Mercaptopyruvate. Mercaptopyruvate + Thioredoxin <=> Hydrogen sulfide + Pyruvate + Thioredoxin disulfide (R03105, EC 2.8.1.2). Catalysed by thiosulfate/3-mercaptopyruvate sulfurtransferase: NDK47_16290.
* L-Cysteine <=> D-Cysteine (R00903, EC 5.1.1.10). Catalysed by amino-acid racemase: NDK47_06690.
* D-Cysteine <=> Pyruvate. D-Cysteine + H2O <=> Hydrogen sulfide + Ammonia + Pyruvate (R01874, EC 4.4.1.15). Catalysed by D-cysteine desulfhydrase: NDK47_06285.
* L-Cysteine + [Enzyme]-cysteine <=> [Enzyme]-S-sulfanylcysteine. [Enzyme]-cysteine + L-Cysteine <=> [Enzyme]-S-sulfanylcysteine + L-Alanine (R07460, EC 2.8.1.7). Catalysed by cysteine desulfurase: NDK47_00905, NDK47_08080, NDK47_18170.
* Taurine <=> Sulfoacetaldehyde. Taurine + Pyruvate <=> Sulfoacetaldehyde + L-Alanine (R05652, EC 2.6.1.77). Catalysed by taurine-pyruvate aminotransferase: NDK47_12835.
* Phosphoenolpyruvate <=> Pyruvate. Nucleoside triphosphate + Pyruvate <=> NDP + Phosphoenolpyruvate (R02320, EC 2.7.1.40). Catalysed by pyruvate kinase: pyk.
* Oxaloacetate <=> L-Aspartate. L-Aspartate + H2O + Oxygen <=> Oxaloacetate + Ammonia + Hydrogen peroxide (R00357, EC 1.4.3.16). Catalysed by L-aspartate oxidase: nadB.
* L-Threonine O-3-phosphate <=> D-1-Aminopropan-2-ol O-phosphate. L-Threonine O-3-phosphate <=> D-1-Aminopropan-2-ol O-phosphate + CO2 (R06530, EC 4.1.1.81). Catalysed by threonine-phosphate decarboxylase: cobD (NDK47_20690).
* Glyoxylate <=> Glycolate. Glycolate + NAD+ <=> Glyoxylate + NADH + H+ (R00717, EC 1.1.1.26). Catalysed by glyoxylate reductase: NDK47_05835, NDK47_09215.
* 2-Oxoglutarate <=> Succinyl-CoA. 2-Oxoglutarate + CoA + NAD+ <=> Succinyl-CoA + CO2 + NADH + H+ (R08549, EC 1.2.1.105). Catalysed by dihydrolipoyl dehydrogenase: lpdA.
* D-Glutamate <=> D-Glutamine. D-Glutamine + H2O <=> D-Glutamate + Ammonia (R01579, EC 3.5.1.2). Catalysed by glutaminase: glsA; phosphoribosylformylglycinamidine synthase subunit PurQ / glutaminase: purQ.
* L-Glutamine <=> D-Glutamine (R00579, EC 5.1.1.10). Catalysed by amino-acid racemase: NDK47_06690.
* 5'-Methylthioadenosine <=> 5'-S-Methyl-5'-thioinosine. 5'-Methylthioadenosine + H2O <=> 5'-S-Methyl-5'-thioinosine + Ammonia (R09660, EC 3.5.4.31). Catalysed by 5-methylthioadenosine/S-adenosylhomocysteine deaminase: NDK47_14920, NDK47_20330.
* Succinate semialdehyde <=> 2,4-Dihydroxyhept-2-enedioate. Succinate semialdehyde + Pyruvate <=> 2,4-Dihydroxyhept-2-enedioate (R01647, EC 4.1.2.52). Catalysed by 4-hydroxy-2-oxoheptanedioate aldolase: NDK47_21500.
* 2-Methylpropanoyl-CoA <=> 2-Methylprop-2-enoyl-CoA. 2-Methylpropanoyl-CoA + Acceptor <=> 2-Methylprop-2-enoyl-CoA + Reduced acceptor (R02661, EC 1.3.8.1). Catalysed by butyryl-CoA dehydrogenase: NDK47_25650.
* 2-Methylprop-2-enoyl-CoA <=> (S)-3-Hydroxyisobutyryl-CoA. 2-Methylprop-2-enoyl-CoA + H2O <=> (S)-3-Hydroxyisobutyryl-CoA (R04224, EC 4.2.1.17). Catalysed by enoyl-CoA hydratase: NDK47_26725.
* (S)-3-Hydroxyisobutyrate <=> (S)-Methylmalonate semialdehyde. (S)-3-Hydroxyisobutyrate + NAD+ <=> (S)-Methylmalonate semialdehyde + NADH + H+ (R05066, EC 1.1.1.31). Catalysed by 3-hydroxyisobutyrate dehydrogenase: NDK47_13300, NDK47_21815.
* (S)-Methylmalonate semialdehyde <=> Propanoyl-CoA. (S)-Methylmalonate semialdehyde + CoA + NAD+ <=> Propanoyl-CoA + CO2 + NADH + H+ (R00935, EC 1.2.1.27). Catalysed by malonate-semialdehyde dehydrogenase (acetylating) / methylmalonate-semialdehyde dehydrogenase: NDK47_12830.
* (S)-Methylmalonate semialdehyde <=> Methylmalonate. (S)-Methylmalonate semialdehyde + NAD+ + H2O <=> Methylmalonate + NADH + H+ (R03869, EC 1.2.1.3). Catalysed by aldehyde dehydrogenase (NAD+): NDK47_04530.
* (S)-Methylmalonate semialdehyde <=> L-3-Aminoisobutanoate. L-3-Aminoisobutanoate + 2-Oxoglutarate <=> (S)-Methylmalonate semialdehyde + L-Glutamate (R04188, EC 2.6.1.22). Catalysed by 4-aminobutyrate aminotransferase / (S)-3-amino-2-methylpropionate transaminase / 5-aminovalerate transaminase: gabT.
* 2-Methylpropanoyl-CoA <=> [Dihydrolipoyllysine-residue (2-methylpropanoyl)transferase] S-(2-methylpropanoyl)dihydrolipoyllysine. 2-Methylpropanoyl-CoA + Enzyme N6-(dihydrolipoyl)lysine <=> CoA + [Dihydrolipoyllysine-residue (2-methylpropanoyl)transferase] S-(2-methylpropanoyl)dihydrolipoyllysine (R02662, EC 2.3.1.168). Catalysed by 2-oxoisovalerate dehydrogenase E2 component (dihydrolipoyl transacylase): NDK47_15665.
* Phenylpyruvate <=> 2-Hydroxyphenylacetate. Phenylpyruvate + Oxygen <=> 2-Hydroxyphenylacetate + CO2 (R01372, EC 1.13.11.27). Catalysed by 4-hydroxyphenylpyruvate dioxygenase: hppD.
* D-Phenylalanine <=> Phenylpyruvate. D-Phenylalanine + 2-Oxoglutarate <=> Phenylpyruvate + D-Glutamate (R01582, EC 2.6.1.21). Catalysed by D-alanine transaminase: dat.
* 2-Phenylacetamide <=> Phenylacetic acid. 2-Phenylacetamide + H2O <=> Phenylacetic acid + Ammonia (R02540, EC 3.5.1.4). Catalysed by amidase: NDK47_14775.
* 2,5-Dihydroxybenzoate <=> Maleylpyruvate. 2,5-Dihydroxybenzoate + Oxygen <=> Maleylpyruvate (R02656, EC 1.13.11.4). Catalysed by gentisate 1,2-dioxygenase: NDK47_19545.
* L-Phenylalanine <=> L-Tyrosine. Tetrahydrobiopterin + L-Phenylalanine + Oxygen <=> Dihydrobiopterin + L-Tyrosine + H2O (R01795, EC 1.14.16.1). Catalysed by phenylalanine-4-hydroxylase: NDK47_12930.
* 4-Hydroxyphenylacetate <=> 3,4-Dihydroxyphenylacetate. 4-Hydroxyphenylacetate + Oxygen + NADH + H+ <=> 3,4-Dihydroxyphenylacetate + NAD+ + H2O (R02698, EC 1.14.14.9). Catalysed by FAD reductase [NAD(P)H]: NDK47_11220.
* Ferulate <=> Feruloyl-CoA. Ferulate + CoA + ATP <=> Feruloyl-CoA + Products of ATP breakdown (R05744, EC 6.2.1.34). Catalysed by trans-feruloyl-CoA synthase: NDK47_18890.
* Itaconate <=> Itaconyl-CoA. ATP + Itaconate + CoA <=> ADP + Orthophosphate + Itaconyl-CoA (R02404, EC 6.2.1.5). Catalysed by succinyl-CoA synthetase alpha subunit: sucD; succinyl-CoA synthetase beta subunit: sucC.
* Glycerone phosphate <=> Methylglyoxal. Glycerone phosphate <=> Methylglyoxal + Orthophosphate (R01016, EC 4.2.3.3). Catalysed by methylglyoxal synthase: NDK47_14980.
* D-Fructose 6-phosphate <=> D-Fructose 1,6-bisphosphate. Diphosphate + D-Fructose 6-phosphate <=> Orthophosphate + D-Fructose 1,6-bisphosphate (R00764, EC 2.7.1.90). Catalysed by ATP-dependent phosphofructokinase / diphosphate-dependent phosphofructokinase: NDK47_11270.
* GTP <=> Guanosine 3'-diphosphate 5'-triphosphate. ATP + GTP <=> AMP + Guanosine 3'-diphosphate 5'-triphosphate (R00429, EC 2.7.6.5). Catalysed by GTP diphosphokinase / guanosine-3',5'-bis(diphosphate) 3'-diphosphatase: NDK47_18240; GTP pyrophosphokinase: NDK47_07085, NDK47_13580.
* Guanosine 3'-diphosphate 5'-triphosphate <=> Guanosine 3',5'-bis(diphosphate). Guanosine 3'-diphosphate 5'-triphosphate + H2O <=> Guanosine 3',5'-bis(diphosphate) + Orthophosphate (R03409, EC 3.6.1.11, 3.6.1.40). Catalysed by exopolyphosphatase / guanosine-5'-triphosphate,3'-diphosphate pyrophosphatase: NDK47_21450.
* Guanosine 3',5'-bis(diphosphate) <=> GDP. Guanosine 3',5'-bis(diphosphate) + H2O <=> GDP + Diphosphate (R00336, EC 3.1.7.2). Catalysed by GTP diphosphokinase / guanosine-3',5'-bis(diphosphate) 3'-diphosphatase: NDK47_18240.
* GDP <=> GTP. GTP + Pyruvate <=> GDP + Phosphoenolpyruvate (R00430, EC 2.7.1.40). Catalysed by pyruvate kinase: pyk.
* GTP <=> 3',5'-Cyclic GMP. GTP <=> 3',5'-Cyclic GMP + Diphosphate (R00434, EC 4.6.1.1). Catalysed by adenylate cyclase: NDK47_13925.
* Guanine <=> GMP. GMP + Diphosphate <=> Guanine + 5-Phospho-alpha-D-ribose 1-diphosphate (R01229, EC 2.4.2.22, 2.4.2.8). Catalysed by hypoxanthine phosphoribosyltransferase: hpt (NDK47_00815); xanthine phosphoribosyltransferase: NDK47_06890.
* Xanthine <=> Xanthosine 5'-phosphate. Xanthosine 5'-phosphate + Diphosphate <=> Xanthine + 5-Phospho-alpha-D-ribose 1-diphosphate (R02142, EC 2.4.2.22, 2.4.2.8). Catalysed by hypoxanthine phosphoribosyltransferase: hpt; xanthine phosphoribosyltransferase: NDK47_06890.
* Xanthosine 5'-phosphate <=> Xanthosine. Xanthosine 5'-phosphate + H2O <=> Xanthosine + Orthophosphate (R02719, EC 3.1.3.5). Catalysed by 5'/3'-nucleotidase: surE; 5'-nucleotidase / UDP-sugar diphosphatase: NDK47_18605.
* Xanthosine <=> Xanthine. Xanthosine + Orthophosphate <=> Xanthine + alpha-D-Ribose 1-phosphate (R02297, EC 2.4.2.1). Catalysed by purine-nucleoside phosphorylase: NDK47_15595; purine-nucleoside phosphorylase: deoD.
* dGTP <=> dGMP. dGTP + H2O <=> dGMP + Diphosphate (R01855, EC 3.6.1.-). Catalysed by XTP/dITP diphosphohydrolase: NDK47_18715.
* dGTP <=> Deoxyguanosine. dGTP + H2O <=> Deoxyguanosine + Triphosphate (R01856, EC 3.1.5.1). Catalysed by dGTPase: NDK47_04275.
* Deoxyguanosine <=> dGMP. ATP + Deoxyguanosine <=> ADP + dGMP (R01967, EC 2.7.1.113). Catalysed by deoxyguanosine kinase: NDK47_16645.
* Deoxyguanosine <=> dGMP. dGMP + H2O <=> Deoxyguanosine + Orthophosphate (R01968, EC 3.1.3.5). Catalysed by 5'/3'-nucleotidase: surE; 5'-nucleotidase / UDP-sugar diphosphatase: NDK47_18605.
* Deoxyguanosine <=> Guanine. Deoxyguanosine + Orthophosphate <=> Guanine + 2-Deoxy-D-ribose 1-phosphate (R01969, EC 2.4.2.1). Catalysed by purine-nucleoside phosphorylase: NDK47_15595; purine-nucleoside phosphorylase: deoD.
* Dihydrofolate <=> Folate. Dihydrofolate + NAD+ <=> Folate + NADH + H+ (R02235, EC 1.5.1.3). Catalysed by dihydrofolate reductase: NDK47_07035.
* Folate <=> Tetrahydrofolate. Tetrahydrofolate + 2 NAD+ <=> Folate + 2 NADH + 2 H+ (R00937, EC 1.5.1.3). Catalysed by dihydrofolate reductase: NDK47_07035.
* Tetrahydrofolate <=> 10-Formyltetrahydrofolate. 10-Formyltetrahydrofolate + H2O <=> Formate + Tetrahydrofolate (R00944, EC 3.5.1.10). Catalysed by formyltetrahydrofolate deformylase: purU (NDK47_05065), purU (NDK47_13950).
* Folinic acid <=> 5,10-Methenyltetrahydrofolate. ATP + Folinic acid + H+ <=> ADP + Orthophosphate + 5,10-Methenyltetrahydrofolate (R02301, EC 6.3.3.2). Catalysed by 5-formyltetrahydrofolate cyclo-ligase: NDK47_03245.
* Tetrahydrofolate <=> 10-Formyltetrahydrofolate. L-Methionyl-tRNA + 10-Formyltetrahydrofolate <=> Tetrahydrofolate + N-Formylmethionyl-tRNA (R03940, EC 2.1.2.9). Catalysed by methionyl-tRNA formyltransferase: fmt (NDK47_10425).
* Tetrahydrofolate <=> 5,10-Methenyltetrahydrofolate. 5'-Phosphoribosylglycinamide + 5,10-Methenyltetrahydrofolate + H2O <=> 5'-Phosphoribosyl-N-formylglycinamide + Tetrahydrofolate (R04326, EC 2.1.2.2). Catalysed by phosphoribosylglycinamide formyltransferase 1: purN.
* Folate <=> Tetrahydrofolate. Tetrahydrofolate + 2 NADP+ <=> Folate + 2 NADPH + 2 H+ (R00940, EC 1.5.1.3). Catalysed by dihydrofolate reductase: NDK47_07035.
* Dihydrofolate <=> Folate. Dihydrofolate + NADP+ <=> Folate + NADPH + H+ (R02236, EC 1.5.1.3). Catalysed by dihydrofolate reductase: NDK47_07035.
* L-Methionine <=> Methanethiol. O-Acetyl-L-homoserine + Methanethiol <=> L-Methionine + Acetate (R00651, EC 2.5.1.49). Catalysed by O-acetylhomoserine (thiol)-lyase: NDK47_02885.
* Thiosulfate <=> Sulfite. Thiosulfate + Cyanide ion <=> Sulfite + Thiocyanate (R01931, EC 2.8.1.1). Catalysed by thiosulfate/3-mercaptopyruvate sulfurtransferase: NDK47_16290.
* P1,P4-Bis(5'-adenosyl)tetraphosphate <=> ADP. P1,P4-Bis(5'-adenosyl)tetraphosphate + H2O <=> 2 ADP (R00125, EC 3.6.1.41). Catalysed by bis(5'-nucleosyl)-tetraphosphatase (symmetrical): yqeK (NDK47_17335).
* Adenosine <=> Adenine. Adenosine + Orthophosphate <=> Adenine + alpha-D-Ribose 1-phosphate (R01561, EC 2.4.2.1). Catalysed by purine-nucleoside phosphorylase: NDK47_15595; purine-nucleoside phosphorylase: deoD; purine-nucleoside/S-methyl-5'-thioadenosine phosphorylase / adenosine deaminase: pgeF.
* AMP <=> Adenine. AMP + Diphosphate <=> Adenine + 5-Phospho-alpha-D-ribose 1-diphosphate (R00190, EC 2.4.2.7). Catalysed by adenine phosphoribosyltransferase: NDK47_18245.
* ATP <=> 3',5'-Cyclic AMP. ATP <=> 3',5'-Cyclic AMP + Diphosphate (R00089, EC 4.6.1.1). Catalysed by adenylate cyclase: NDK47_13925.
* dATP <=> dADP. dATP + Pyruvate <=> dADP + Phosphoenolpyruvate (R01138, EC 2.7.1.40). Catalysed by pyruvate kinase: pyk.
* dADP <=> dAMP. ATP + dAMP <=> ADP + dADP (R01547, EC 2.7.4.3). Catalysed by adenylate kinase: NDK47_01600.
* dAMP <=> Deoxyadenosine. dAMP + H2O <=> Deoxyadenosine + Orthophosphate (R02088, EC 3.1.3.5). Catalysed by 5'/3'-nucleotidase: surE; 5'-nucleotidase / UDP-sugar diphosphatase: NDK47_18605.
* Deoxyadenosine <=> Adenine. Deoxyadenosine + Orthophosphate <=> Adenine + 2-Deoxy-D-ribose 1-phosphate (R02557, EC 2.4.2.1). Catalysed by purine-nucleoside phosphorylase: NDK47_15595; purine-nucleoside phosphorylase: deoD.
* dAMP <=> Deoxyadenosine. ATP + Deoxyadenosine <=> ADP + dAMP (R02089, EC 2.7.1.76). Catalysed by deoxyadenosine/deoxycytidine kinase: NDK47_16640.
* Methanesulfonic acid <=> Sulfite. Methanesulfonic acid + Reduced FMN + Oxygen <=> FMN + Sulfite + H2O + Formaldehyde (R10206, EC 1.14.14.34, 1.14.14.5). Catalysed by FMN reductase: ssuE (NDK47_06150).
